One subsystem of Path2Models BMID000000141327, a genome-scale metabolic model of Enterobacter aerogenes (strain ATCC 13048 / DSM 30053 / JCM 1235 / KCTC 2190 / NBRC 13534 / NCIMB 10102 / NCTC 10006): 25 reactions and 51 genes.
The model assigns no subsystems; reactions are grouped by the KEGG pathway of their KEGG reaction, so a group may be only a fragment of its pathway. Arrows are two-way because the pipeline did not curate directions.

- D-fructofuranose 1,6-bisphosphate(4-) ⇌ D-glyceraldehyde 3-phosphate + glycerone phosphate in the intracellular. D-fructose-1,6-bisphosphate D-glyceraldehyde-3-phosphate-lyase (glycerone-phosphate-forming) (EC 4.1.2.13), encoded by EAE_02960 or EAE_23670 or MetaCyc_GHNA_3802_MONOMER or MetaCyc_GHNA_606_MONOMER or MetaCyc_GHNA_4796_MONOMER. KEGG R01068, R01070.
- glycerone phosphate ⇌ D-glyceraldehyde 3-phosphate in the intracellular. D-glyceraldehyde-3-phosphate aldose-ketose-isomerase (EC 5.3.1.1), encoded by EAE_06480 or MetaCyc_GHNA_1309_MONOMER. KEGG R01015.
- D-glyceraldehyde + glycerone phosphate ⇌ D-fructofuranose 1-phosphate(2-) in the intracellular. D-Fructose 1-phosphate D-glyceraldehyde-3-phosphate-lyase (EC 4.1.2.13), encoded by EAE_02960 or EAE_23670 or MetaCyc_GHNA_3802_MONOMER or MetaCyc_GHNA_606_MONOMER or MetaCyc_GHNA_4796_MONOMER. KEGG R02568.
- 2 H(+) + Protein histidine + D-fructofuranose 1-phosphate(2-) ⇌ beta-D-fructofuranose + Protein N(pi)-phospho-L-histidine in the intracellular. Protein-N(pai)-phosphohistidine:sugar N(pai)-phosphotransferase (EC 2.7.1.69), encoded by EAE_20790 or EAE_20795 or EAE_20800 or EAE_24015 or EAE_24025. KEGG R03232.
- 2 H(+) + Protein histidine + D-sorbitol-6-phosphate ⇌ D-mannitol + Protein N(pi)-phospho-L-histidine in the intracellular. Protein-N(pai)-phosphohistidine:sugar N(pai)-phosphotransferase (EC 2.7.1.69), encoded by EAE_06200. KEGG R02704.
- 2 H(+) + D-mannopyranose 6-phosphate(2-) + Protein histidine ⇌ D-mannopyranose + Protein N(pi)-phospho-L-histidine in the intracellular. Protein-N(pai)-phosphohistidine:sugar N(pai)-phosphotransferase (EC 2.7.1.69), encoded by EAE_10130 or EAE_10135 or EAE_10140 or EAE_10145 or EAE_22605 or EAE_22610 or EAE_22615. KEGG R02630.
- 2 H(+) + D-glucitol 6-phosphate + Protein histidine ⇌ D-glucitol + Protein N(pi)-phospho-L-histidine in the intracellular. Protein-N(pai)-phosphohistidine:sugar N(pai)-phosphotransferase (EC 2.7.1.69), encoded by EAE_01555 or EAE_01560 or EAE_01565. KEGG R05820.
- H(+) + D-mannopyranose 6-phosphate(2-) + ADP ⇌ D-mannopyranose + ATP in the intracellular. ATP:D-mannose 6-phosphotransferase (EC 2.7.1.1, 2.7.1.7), encoded by EAE_10130 or EAE_10135 or EAE_10140 or EAE_10145 or EAE_22605 or EAE_22610 or EAE_22615. KEGG R01326.
- H(+) + NADH(2-) + beta-D-fructofuranose ⇌ D-mannitol + NAD(+) in the intracellular. D-Mannitol:NAD+ 2-oxidoreductase (EC 1.1.1.11, 1.1.1.67), encoded by EAE_23640. KEGG R00868.
- H(+) + NADH(2-) + beta-D-fructofuranose 6-phosphate(2-) ⇌ NAD(+) + D-sorbitol-6-phosphate in the intracellular. D-Mannitol-1-phosphate:NAD+ 5-oxidoreductase (EC 1.1.1.140, 1.1.1.17), encoded by EAE_06205 or MetaCyc_GHNA_324_MONOMER. KEGG R00758, R02703.
- H(+) + NADH(2-) + beta-D-fructofuranose 6-phosphate(2-) ⇌ D-glucitol 6-phosphate + NAD(+) in the intracellular. D-sorbitol-6-phosphate:NAD 2-oxidoreductase (EC 1.1.1.140), encoded by EAE_01570. KEGG R05607, R07133.
- alpha-D-glucose ⇌ beta-D-fructofuranose in the intracellular. alpha-D-Glucose aldose-ketose-isomerase (EC 5.3.1.5), encoded by EAE_06120. KEGG R00878.
- H(+) + ADP + beta-D-fructofuranose 6-phosphate(2-) ⇌ beta-D-fructofuranose + ATP in the intracellular. ATP:D-fructose 6-phosphotransferase (EC 2.7.1.1, 2.7.1.4), encoded by EAE_12420 or EAE_15500 or EAE_18970 or MetaCyc_GHNA_3163_MONOMER. KEGG R00760, R00867.
- H(+) + ADP + D-fructofuranose 1-phosphate(2-) ⇌ beta-D-fructofuranose + ATP in the intracellular. ATP:D-fructose 1-phosphotransferase (EC 2.7.1.3), encoded by EAE_20790 or EAE_20795 or EAE_20800 or EAE_24015 or EAE_24025. KEGG R00866.
- H(+) + D-fructofuranose 1,6-bisphosphate(4-) + ADP ⇌ ATP + D-fructofuranose 1-phosphate(2-) in the intracellular. ATP:D-fructose-1-phosphate 6-phosphotransferase (EC 2.7.1.56), encoded by EAE_24020 or MetaCyc_GHNA_4864_MONOMER. KEGG R02071.
- (S)-lactaldehyde + glycerone phosphate ⇌ L-rhamnulose 1-phosphate(2-) in the intracellular. L-Rhamnulose-1-phosphate lactaldehyde-lyase (EC 4.1.2.19), encoded by EAE_07480 or MetaCyc_GHNA_1514_MONOMER. KEGG R02263.
- H(+) + L-rhamnulose 1-phosphate(2-) + ADP ⇌ L-rhamnulose + ATP in the intracellular. ATP:L-rhamnulose 1-phosphotransferase (EC 2.7.1.5), encoded by EAE_07490 or MetaCyc_GHNA_1516_MONOMER. KEGG R03014.
- L-rhamnulose ⇌ L-rhamnopyranose in the intracellular. L-Rhamnose ketol-isomerase (EC 5.3.1.14), encoded by EAE_07485 or MetaCyc_GHNA_1515_MONOMER. KEGG R02437.
- L-rhamnofuranose ⇌ L-rhamnopyranose in the intracellular. R02438, no gene assigned. KEGG R02438.
- H(+) + D-fructofuranose 1,6-bisphosphate(4-) + ADP ⇌ ATP + beta-D-fructofuranose 6-phosphate(2-) in the intracellular. ATP:D-fructose-6-phosphate 1-phosphotransferase (EC 2.7.1.11), encoded by EAE_07545 or EAE_16965 or EAE_06460 or EAE_09580 or MetaCyc_GHNA_1527_MONOMER or MetaCyc_GHNA_3460_MONOMER. KEGG R00756, R04779.
- H2O + D-fructofuranose 1,6-bisphosphate(4-) ⇌ beta-D-fructofuranose 6-phosphate(2-) + phosphate in the intracellular. D-Fructose-1,6-bisphosphate 1-phosphohydrolase (EC 3.1.3.11), encoded by EAE_06460 or EAE_09580 or EAE_07545 or EAE_16965 or MetaCyc_GHNA_1305_MONOMER or MetaCyc_GHNA_1956_MONOMER. KEGG R00762, R04780.
- beta-D-fructofuranose 6-phosphate(2-) ⇌ D-mannopyranose 6-phosphate(2-) in the intracellular. D-mannose-6-phosphate aldose-ketose-isomerase (EC 5.3.1.8), encoded by EAE_18040 or MetaCyc_GHNA_3676_MONOMER. KEGG R00772, R01819.
- alpha-D-mannose 1-phosphate(2-) ⇌ D-mannopyranose 6-phosphate(2-) in the intracellular. D-mannose 6-phosphate 1,6-phosphomutase (EC 5.4.2.8), encoded by MetaCyc_GHNA_875_MONOMER. KEGG R01818.
- H(+) + D-fructofuranose 1,6-bisphosphate(4-) + phosphate ⇌ diphosphate(3-) + beta-D-fructofuranose 6-phosphate(2-) in the intracellular. diphosphate:D-fructose-6-phosphate 1-phosphotransferase (EC 2.7.1.90), encoded by EAE_06460 or EAE_07545 or EAE_09580 or EAE_16965. KEGG R00764, R02073.
- H(+) + GTP + alpha-D-mannose 1-phosphate(2-) ⇌ diphosphate(3-) + GDP-alpha-D-mannose in the intracellular. GTP:alpha-D-mannose-1-phosphate guanylyltransferase (EC 2.7.7.13), no gene assigned. KEGG R00885.

Genes: EAE_02960, EAE_23670, MetaCyc_GHNA_3802_MONOMER, MetaCyc_GHNA_606_MONOMER, MetaCyc_GHNA_4796_MONOMER, EAE_06480, MetaCyc_GHNA_1309_MONOMER, EAE_07545, EAE_16965, EAE_06460, EAE_09580, MetaCyc_GHNA_1527_MONOMER, MetaCyc_GHNA_3460_MONOMER, MetaCyc_GHNA_1305_MONOMER, MetaCyc_GHNA_1956_MONOMER, EAE_20790, EAE_20795, EAE_20800, EAE_24015, EAE_24025, EAE_06120, EAE_23640, EAE_06200, EAE_10130, EAE_10135, EAE_10140, EAE_10145, EAE_22605, EAE_22610, EAE_22615, EAE_12420, EAE_15500, EAE_18970, MetaCyc_GHNA_3163_MONOMER, EAE_06205, MetaCyc_GHNA_324_MONOMER, EAE_18040, MetaCyc_GHNA_3676_MONOMER, EAE_01570, EAE_01555, EAE_01560, EAE_01565, EAE_24020, MetaCyc_GHNA_4864_MONOMER, EAE_07485, MetaCyc_GHNA_1515_MONOMER, EAE_07490, MetaCyc_GHNA_1516_MONOMER, EAE_07480, MetaCyc_GHNA_1514_MONOMER, MetaCyc_GHNA_875_MONOMER

Subsystem: Fructose and mannose metabolism